model_modified (SysBioChalmers/EnzymeConstrained_humanModels), a genome-scale metabolic model of Homo sapiens: subsystems with one or two reactions

Nitrogen metabolism
1. HMR_5407, EC 4.2.1.1
   CO2 + H2O ⇌ carbonate  (extracellular)
   Genes: CA2 or NAE1 or CA5B or CA13
   Evidence: PMID 10938543, 11493685, 12713833, 12747791, 14640555, 17259996, 17504134, 17826101, 7011879, 7672338

Fatty acid desaturation (odd-chain)
1. Stearoyl Coenzyme A 9-Desaturase, EC 1.14.19.1
   H+ + heptadecanoyl-CoA + NADPH + O2 → (10Z)-heptadecenoyl-CoA + 2 H2O + NADP+  (cytosol)
   Genes: SCD
2. Stearoyl Coenzyme A 9-Desaturase, EC 1.14.19.1
   H+ + heptadecanoyl-CoA + NADPH + O2 → 9-heptadecenoyl-CoA + 2 H2O + NADP+  (cytosol)
   Genes: SCD

Glucocorticoid biosynthesis
1. 11Beta-Hydroxysteroid Dehydrogenase, EC 1.1.1.146
   cortisol + NADP+ → cortisone + H+ + NADPH  (cytosol)
   Genes: HSD11B1
   Evidence: PMID 1885595

Artificial reactions
1. HMR_9725
   NADP+ [cytosol] + NADPH [nucleus] ⇌ NADP+ [nucleus] + NADPH [cytosol]
2. HMR_10017
   ATP + 0.1914 margaric acid + 0.1001 myristic acid + 0.0825 oleate + 1.0027 palmitate + 0.3868 pentadecylic acid + sn-glycerol-3-phosphate + 0.2365 stearate → AMP + PPi + phosphatidate  (cytosol)

R group synthesis
1. R Group Artificial Flux (C16:1)
   H+ [mitochondria] + NADPH [mitochondria] + palmitoleoyl-CoA [cytosol] → NADP+ [mitochondria] + R Group 1 Coenzyme A [cytosol]

Heme synthesis
1. Protoporphyrinogen Oxidase, Mitochondrial, EC 1.3.3.4
   3 O2 + 2 protoporphyrinogen IX → 6 H2O + 2 protoporphyrin  (mitochondria)
   Genes: PPOX
   Evidence: PMID 8771201
2. Ferrochelatase, Mitochondrial, EC 4.99.1.1
   Fe2+ + protoporphyrin → 2 H+ + heme  (mitochondria)
   Genes: FECH
   Evidence: PMID 7983009

Heme degradation
1. Heme Oxygenase 1, EC 1.14.99.3
   5 H+ + heme + 3 NADPH + 3 O2 → biliverdin + CO + Fe2+ + 3 H2O + 3 NADP+  (cytosol)
   Genes: HMOX1 or HMOX2
   Evidence: PMID 16356137
2. UDP-Glucuronosyltransferase 1-10 Precursor, Cytosol
   bilirubin + UDP-glucuronate ⇌ bilirubin-monoglucuronoside + UDP  (cytosol)
   Evidence: PMID 21749716

Triacylglycerol synthesis
1. Lipase, EC 3.1.1.3
   1,2-diacylglycerol-LD-TAG pool + H2O → 1-acylglycerol-3P-LD-TG1 pool + H+ + R Total  (cytosol)
   Genes: CEL
   Evidence: PMID 1969408
2. Lipase, EC 3.1.1.23
   1-acylglycerol-3P-LD-TG1 pool + H2O → glycerol + H+ + R Total 2 Position  (cytosol)
   Genes: MGLL
   Evidence: PMID 9495531

Phenylalanine metabolism
1. Phenylalanine Transaminase, Mitochondrial, EC 2.6.1.58
   AKG + phenylalanine ⇌ glutamate + phenylpyruvate  (mitochondria)
   Genes: GOT2

Vitamin B2 metabolism
1. FAD Diphosphatase, EC 3.6.1.18, 3.6.1.9
   FAD + H2O → AMP + 2 H+ + FMN  (extracellular)
   Genes: ENPP1

CoA synthesis
1. Phosphopantothenate-Cysteine Ligase, EC 3.1.3.4
   ATP + cysteine + D-4-phosphopantothenate → (R)-4-phosphopantothenoyl-cysteine + AMP + H+ + PPi  (cytosol)
   Genes: PPCS

Beta oxidation of odd-chain fatty acids (peroxisomal)
1. HMR 3056
   10 CoA + 10 H2O + 10 NAD+ + 10 O2 + tricosanoyl-CoA → 10 acetyl-CoA + 10 H+ + 10 H2O2 + 10 NADH + propanoyl-CoA  (peroxisome)
   Evidence: PMID 16756494